# Metabolic pathways - Chlamydia buteonis (part 1 of 3)
KEGG pathway cbue01100
Organism: Chlamydia buteonis (Prokaryotes > Bacteria > Chlamydiota > Chlamydia)
Derived from the reference map by orthology, which does not show that the pathway is active here.
Class: Pathway map

[Fatty acid biosynthesis, elongation (module M00083, complete in this genome)]
(1) Acetyl-[acyl-carrier protein] + Malonyl-[acyl-carrier protein] <=> Acetoacetyl-[acp]. Acetyl-[acyl-carrier protein] + Malonyl-[acyl-carrier protein] <=> Acetoacetyl-[acp] + CO2 + Acyl-carrier protein (R04355, EC 2.3.1.179). Catalysed by 3-oxoacyl-[acyl-carrier-protein] synthase II: fabF (HBN95_01310).
(2) Acetoacetyl-[acp] <=> (3R)-3-Hydroxybutanoyl-[acyl-carrier protein]. (3R)-3-Hydroxybutanoyl-[acyl-carrier protein] + NADP+ <=> Acetoacetyl-[acp] + NADPH + H+ (R04533, EC 1.1.1.100). Catalysed by 3-oxoacyl-[acyl-carrier protein] reductase: HBN95_01980, fabG (HBN95_03075).
(3) (3R)-3-Hydroxybutanoyl-[acyl-carrier protein] <=> But-2-enoyl-[acyl-carrier protein]. (3R)-3-Hydroxybutanoyl-[acyl-carrier protein] <=> But-2-enoyl-[acyl-carrier protein] + H2O (R04428, EC 4.2.1.59). Catalysed by 3-hydroxyacyl-[acyl-carrier-protein] dehydratase: fabZ (HBN95_05065).
(4) But-2-enoyl-[acyl-carrier protein] <=> Butyryl-[acp]. Butyryl-[acp] + NAD+ <=> But-2-enoyl-[acyl-carrier protein] + NADH + H+ (R04429, EC 1.3.1.9). Catalysed by enoyl-[acyl-carrier protein] reductase I: HBN95_03570. Alternatively: Butyryl-[acp] + NADP+ <=> But-2-enoyl-[acyl-carrier protein] + NADPH + H+ (R04430, EC 1.3.1.10). Catalysed by enoyl-[acyl-carrier protein] reductase I: HBN95_03570.
(5) Butyryl-[acp] + Malonyl-[acyl-carrier protein] <=> 3-Oxohexanoyl-[acp]. Butyryl-[acp] + Malonyl-[acyl-carrier protein] <=> 3-Oxohexanoyl-[acp] + CO2 + Acyl-carrier protein (R04952, EC 2.3.1.179). Catalysed by 3-oxoacyl-[acyl-carrier-protein] synthase II: fabF.
(6) 3-Oxohexanoyl-[acp] <=> (3R)-3-Hydroxyhexanoyl-[acyl-carrier protein]. (3R)-3-Hydroxyhexanoyl-[acyl-carrier protein] + NADP+ <=> 3-Oxohexanoyl-[acp] + NADPH + H+ (R04953, EC 1.1.1.100). Catalysed by 3-oxoacyl-[acyl-carrier protein] reductase: HBN95_01980, fabG.
(7) (3R)-3-Hydroxyhexanoyl-[acyl-carrier protein] <=> trans-Hex-2-enoyl-[acp]. (3R)-3-Hydroxyhexanoyl-[acyl-carrier protein] <=> trans-Hex-2-enoyl-[acp] + H2O (R04954, EC 4.2.1.59). Catalysed by 3-hydroxyacyl-[acyl-carrier-protein] dehydratase: fabZ.
(8) trans-Hex-2-enoyl-[acp] <=> Hexanoyl-[acp]. Hexanoyl-[acp] + NAD+ <=> trans-Hex-2-enoyl-[acp] + NADH + H+ (R04955, EC 1.3.1.9). Catalysed by enoyl-[acyl-carrier protein] reductase I: HBN95_03570. Alternatively: Hexanoyl-[acp] + NADP+ <=> trans-Hex-2-enoyl-[acp] + NADPH + H+ (R04956, EC 1.3.1.10). Catalysed by enoyl-[acyl-carrier protein] reductase I: HBN95_03570.
(9) Hexanoyl-[acp] + Malonyl-[acyl-carrier protein] <=> 3-Oxooctanoyl-[acp]. Hexanoyl-[acp] + Malonyl-[acyl-carrier protein] <=> 3-Oxooctanoyl-[acp] + CO2 + Acyl-carrier protein (R04957, EC 2.3.1.179). Catalysed by 3-oxoacyl-[acyl-carrier-protein] synthase II: fabF.
(10) 3-Oxooctanoyl-[acp] <=> (3R)-3-Hydroxyoctanoyl-[acyl-carrier protein]. (3R)-3-Hydroxyoctanoyl-[acyl-carrier protein] + NADP+ <=> 3-Oxooctanoyl-[acp] + NADPH + H+ (R04536, EC 1.1.1.100). Catalysed by 3-oxoacyl-[acyl-carrier protein] reductase: HBN95_01980, fabG.
(11) (3R)-3-Hydroxyoctanoyl-[acyl-carrier protein] <=> trans-Oct-2-enoyl-[acp]. (3R)-3-Hydroxyoctanoyl-[acyl-carrier protein] <=> trans-Oct-2-enoyl-[acp] + H2O (R04537, EC 4.2.1.59). Catalysed by 3-hydroxyacyl-[acyl-carrier-protein] dehydratase: fabZ.
(12) trans-Oct-2-enoyl-[acp] <=> Octanoyl-[acp]. Octanoyl-[acp] + NAD+ <=> trans-Oct-2-enoyl-[acp] + NADH + H+ (R04958, EC 1.3.1.9). Catalysed by enoyl-[acyl-carrier protein] reductase I: HBN95_03570. Alternatively: Octanoyl-[acp] + NADP+ <=> trans-Oct-2-enoyl-[acp] + NADPH + H+ (R04959, EC 1.3.1.10). Catalysed by enoyl-[acyl-carrier protein] reductase I: HBN95_03570.
(13) Octanoyl-[acp] + Malonyl-[acyl-carrier protein] <=> 3-Oxodecanoyl-[acp]. Octanoyl-[acp] + Malonyl-[acyl-carrier protein] <=> 3-Oxodecanoyl-[acp] + CO2 + Acyl-carrier protein (R04960, EC 2.3.1.179). Catalysed by 3-oxoacyl-[acyl-carrier-protein] synthase II: fabF.
(14) 3-Oxodecanoyl-[acp] <=> (3R)-3-Hydroxydecanoyl-[acyl-carrier protein]. (3R)-3-Hydroxydecanoyl-[acyl-carrier protein] + NADP+ <=> 3-Oxodecanoyl-[acp] + NADPH (R04534, EC 1.1.1.100). Catalysed by 3-oxoacyl-[acyl-carrier protein] reductase: HBN95_01980, fabG.
(15) (3R)-3-Hydroxydecanoyl-[acyl-carrier protein] <=> trans-Dec-2-enoyl-[acp]. (3R)-3-Hydroxydecanoyl-[acyl-carrier protein] <=> trans-Dec-2-enoyl-[acp] + H2O (R04535, EC 4.2.1.59). Catalysed by 3-hydroxyacyl-[acyl-carrier-protein] dehydratase: fabZ.
(16) trans-Dec-2-enoyl-[acp] <=> Decanoyl-[acp]. Decanoyl-[acp] + NAD+ <=> trans-Dec-2-enoyl-[acp] + NADH + H+ (R04961, EC 1.3.1.9). Catalysed by enoyl-[acyl-carrier protein] reductase I: HBN95_03570. Alternatively: Decanoyl-[acp] + NADP+ <=> trans-Dec-2-enoyl-[acp] + NADPH + H+ (R04962, EC 1.3.1.10). Catalysed by enoyl-[acyl-carrier protein] reductase I: HBN95_03570.
(17) Decanoyl-[acp] + Malonyl-[acyl-carrier protein] <=> 3-Oxododecanoyl-[acp]. Decanoyl-[acp] + Malonyl-[acyl-carrier protein] <=> 3-Oxododecanoyl-[acp] + CO2 + Acyl-carrier protein (R04963, EC 2.3.1.179). Catalysed by 3-oxoacyl-[acyl-carrier-protein] synthase II: fabF.
(18) 3-Oxododecanoyl-[acp] <=> (3R)-3-Hydroxydodecanoyl-[acyl-carrier protein]. (3R)-3-Hydroxydodecanoyl-[acyl-carrier protein] + NADP+ <=> 3-Oxododecanoyl-[acp] + NADPH + H+ (R04964, EC 1.1.1.100). Catalysed by 3-oxoacyl-[acyl-carrier protein] reductase: HBN95_01980, fabG.
(19) (3R)-3-Hydroxydodecanoyl-[acyl-carrier protein] <=> trans-Dodec-2-enoyl-[acp]. (3R)-3-Hydroxydodecanoyl-[acyl-carrier protein] <=> trans-Dodec-2-enoyl-[acp] + H2O (R04965, EC 4.2.1.59). Catalysed by 3-hydroxyacyl-[acyl-carrier-protein] dehydratase: fabZ.
(20) trans-Dodec-2-enoyl-[acp] <=> Dodecanoyl-[acyl-carrier protein]. Dodecanoyl-[acyl-carrier protein] + NAD+ <=> trans-Dodec-2-enoyl-[acp] + NADH + H+ (R04724, EC 1.3.1.9). Catalysed by enoyl-[acyl-carrier protein] reductase I: HBN95_03570. Alternatively: Dodecanoyl-[acyl-carrier protein] + NADP+ <=> trans-Dodec-2-enoyl-[acp] + NADPH + H+ (R04725, EC 1.3.1.10). Catalysed by enoyl-[acyl-carrier protein] reductase I: HBN95_03570.
(21) Dodecanoyl-[acyl-carrier protein] + Malonyl-[acyl-carrier protein] <=> 3-Oxotetradecanoyl-[acp]. Dodecanoyl-[acyl-carrier protein] + Malonyl-[acyl-carrier protein] <=> 3-Oxotetradecanoyl-[acp] + CO2 + Acyl-carrier protein (R04726, EC 2.3.1.179). Catalysed by 3-oxoacyl-[acyl-carrier-protein] synthase II: fabF.
(22) 3-Oxotetradecanoyl-[acp] <=> (3R)-3-Hydroxytetradecanoyl-[acyl-carrier protein]. (3R)-3-Hydroxytetradecanoyl-[acyl-carrier protein] + NADP+ <=> 3-Oxotetradecanoyl-[acp] + NADPH + H+ (R04566, EC 1.1.1.100). Catalysed by 3-oxoacyl-[acyl-carrier protein] reductase: HBN95_01980, fabG.
(23) (3R)-3-Hydroxytetradecanoyl-[acyl-carrier protein] <=> trans-Tetradec-2-enoyl-[acp]. (3R)-3-Hydroxytetradecanoyl-[acyl-carrier protein] <=> trans-Tetradec-2-enoyl-[acp] + H2O (R04568, EC 4.2.1.59). Catalysed by 3-hydroxyacyl-[acyl-carrier-protein] dehydratase: fabZ.
(24) trans-Tetradec-2-enoyl-[acp] <=> Tetradecanoyl-[acp]. Tetradecanoyl-[acp] + NAD+ <=> trans-Tetradec-2-enoyl-[acp] + NADH + H+ (R04966, EC 1.3.1.9). Catalysed by enoyl-[acyl-carrier protein] reductase I: HBN95_03570. Alternatively: Tetradecanoyl-[acp] + NADP+ <=> trans-Tetradec-2-enoyl-[acp] + NADPH + H+ (R04967, EC 1.3.1.10). Catalysed by enoyl-[acyl-carrier protein] reductase I: HBN95_03570.
(25) Tetradecanoyl-[acp] + Malonyl-[acyl-carrier protein] <=> 3-Oxohexadecanoyl-[acp]. Tetradecanoyl-[acp] + Malonyl-[acyl-carrier protein] <=> 3-Oxohexadecanoyl-[acp] + CO2 + Acyl-carrier protein (R04968, EC 2.3.1.179). Catalysed by 3-oxoacyl-[acyl-carrier-protein] synthase II: fabF.
(26) 3-Oxohexadecanoyl-[acp] <=> (3R)-3-Hydroxypalmitoyl-[acyl-carrier protein]. (3R)-3-Hydroxypalmitoyl-[acyl-carrier protein] + NADP+ <=> 3-Oxohexadecanoyl-[acp] + NADPH + H+ (R04543, EC 1.1.1.100). Catalysed by 3-oxoacyl-[acyl-carrier protein] reductase: HBN95_01980, fabG.
(27) (3R)-3-Hydroxypalmitoyl-[acyl-carrier protein] <=> trans-Hexadec-2-enoyl-[acp]. (3R)-3-Hydroxypalmitoyl-[acyl-carrier protein] <=> trans-Hexadec-2-enoyl-[acp] + H2O (R04544, EC 4.2.1.59). Catalysed by 3-hydroxyacyl-[acyl-carrier-protein] dehydratase: fabZ.
(28) trans-Hexadec-2-enoyl-[acp] <=> Hexadecanoyl-[acp]. Hexadecanoyl-[acp] + NAD+ <=> trans-Hexadec-2-enoyl-[acp] + NADH + H+ (R04969, EC 1.3.1.9). Catalysed by enoyl-[acyl-carrier protein] reductase I: HBN95_03570. Alternatively: Hexadecanoyl-[acp] + NADP+ <=> trans-Hexadec-2-enoyl-[acp] + NADPH + H+ (R04970, EC 1.3.1.10). Catalysed by enoyl-[acyl-carrier protein] reductase I: HBN95_03570.

[Pentose phosphate pathway (Pentose phosphate cycle) (module M00004, complete in this genome)]
(1) beta-D-Glucose 6-phosphate <=> D-Glucono-1,5-lactone 6-phosphate. beta-D-Glucose 6-phosphate + NADP+ <=> D-Glucono-1,5-lactone 6-phosphate + NADPH + H+ (R02736, EC 1.1.1.363, 1.1.1.49). Catalysed by glucose-6-phosphate 1-dehydrogenase: HBN95_02800. Alternatively: beta-D-Glucose 6-phosphate + NAD+ <=> D-Glucono-1,5-lactone 6-phosphate + NADH + H+ (R10907, EC 1.1.1.363). Catalysed by glucose-6-phosphate 1-dehydrogenase: HBN95_02800.
(2) D-Glucono-1,5-lactone 6-phosphate <=> 6-Phospho-D-gluconate. D-Glucono-1,5-lactone 6-phosphate + H2O <=> 6-Phospho-D-gluconate (R02035, EC 3.1.1.31). Catalysed by 6-phosphogluconolactonase: pgl (HBN95_02805).
(3) 6-Phospho-D-gluconate <=> D-Ribulose 5-phosphate. 6-Phospho-D-gluconate + NADP+ <=> D-Ribulose 5-phosphate + CO2 + NADPH + H+ (R01528, EC 1.1.1.44). Catalysed by 6-phosphogluconate dehydrogenase: gnd (HBN95_03345). Alternatively: 6-Phospho-D-gluconate + NAD+ <=> D-Ribulose 5-phosphate + CO2 + NADH + H+ (R10221, EC 1.1.1.343). Catalysed by 6-phosphogluconate dehydrogenase: gnd.
(4) D-Ribulose 5-phosphate <=> D-Xylulose 5-phosphate (R01529, EC 5.1.3.1). Catalysed by ribulose-phosphate 3-epimerase: rpe (HBN95_02745).
(5) From the product of step 3: D-Ribulose 5-phosphate <=> D-Ribose 5-phosphate. D-Ribose 5-phosphate <=> D-Ribulose 5-phosphate (R01056, EC 5.3.1.6). Catalysed by ribose 5-phosphate isomerase A: rpiA (HBN95_02390).
(6) D-Ribose 5-phosphate + D-Xylulose 5-phosphate <=> Sedoheptulose 7-phosphate + D-Glyceraldehyde 3-phosphate. Sedoheptulose 7-phosphate + D-Glyceraldehyde 3-phosphate <=> D-Ribose 5-phosphate + D-Xylulose 5-phosphate (R01641, EC 2.2.1.1). Catalysed by transketolase: HBN95_01195.
(7) Sedoheptulose 7-phosphate + D-Glyceraldehyde 3-phosphate <=> D-Erythrose 4-phosphate + D-Fructose 6-phosphate (R08575, EC 2.2.1.2). Catalysed by transaldolase: tal (HBN95_02120).
(8) D-Erythrose 4-phosphate + D-Xylulose 5-phosphate <=> D-Fructose 6-phosphate + D-Glyceraldehyde 3-phosphate. D-Fructose 6-phosphate + D-Glyceraldehyde 3-phosphate <=> D-Erythrose 4-phosphate + D-Xylulose 5-phosphate (R01067, EC 2.2.1.1). Catalysed by transketolase: HBN95_01195.
(9) D-Fructose 6-phosphate <=> alpha-D-Glucose 6-phosphate. alpha-D-Glucose 6-phosphate <=> D-Fructose 6-phosphate (R13199, EC 5.3.1.9). Catalysed by glucose-6-phosphate isomerase: HBN95_01885.
(10) alpha-D-Glucose 6-phosphate <=> beta-D-Glucose 6-phosphate (R02739, EC 5.3.1.9). Catalysed by glucose-6-phosphate isomerase: HBN95_01885.

[Heme biosynthesis, plants and bacteria, glutamate => heme (module M00121, complete in this genome)]
(1) L-Glutamate <=> L-Glutamyl-tRNA(Glu). tRNA(Glu) + L-Glutamate + ATP <=> L-Glutamyl-tRNA(Glu) + Diphosphate + AMP (R05578, EC 6.1.1.17). Catalysed by glutamyl-tRNA synthetase: HBN95_04575.
(2) L-Glutamyl-tRNA(Glu) <=> (S)-4-Amino-5-oxopentanoate. L-Glutamyl-tRNA(Glu) + NADPH + H+ <=> (S)-4-Amino-5-oxopentanoate + tRNA(Glu) + NADP+ (R04109, EC 1.2.1.70). Catalysed by glutamyl-tRNA reductase: HBN95_00325.
(3) (S)-4-Amino-5-oxopentanoate <=> 5-Aminolevulinate. 5-Aminolevulinate <=> (S)-4-Amino-5-oxopentanoate (R02272, EC 5.4.3.8). Catalysed by glutamate-1-semialdehyde 2,1-aminomutase: HBN95_02405.
(4) 5-Aminolevulinate <=> Porphobilinogen. 2 5-Aminolevulinate <=> Porphobilinogen + 2 H2O (R00036, EC 4.2.1.24). Catalysed by porphobilinogen synthase: hemB (HBN95_00470).
(5) Porphobilinogen <=> Hydroxymethylbilane. 4 Porphobilinogen + H2O <=> Hydroxymethylbilane + 4 Ammonia (R00084, EC 2.5.1.61). Catalysed by hydroxymethylbilane synthase: HBN95_03805.
(6) Hydroxymethylbilane <=> Uroporphyrinogen III. Hydroxymethylbilane <=> Uroporphyrinogen III + H2O (R03165, EC 4.2.1.75). Catalysed by uroporphyrinogen-III synthase: HBN95_04350.
(7) Uroporphyrinogen III <=> Coproporphyrinogen III. Uroporphyrinogen III <=> Coproporphyrinogen III + 4 CO2 (R03197, EC 4.1.1.37). Catalysed by uroporphyrinogen decarboxylase: HBN95_01180.
(8) Coproporphyrinogen III <=> Protoporphyrinogen IX. Coproporphyrinogen III + 2 S-Adenosyl-L-methionine <=> Protoporphyrinogen IX + 2 CO2 + 2 L-Methionine + 2 5'-Deoxyadenosine (R06895, EC 1.3.98.3). Catalysed by oxygen-independent coproporphyrinogen III oxidase: hemN (HBN95_01175).
(9) Protoporphyrinogen IX <=> Protoporphyrin. Protoporphyrinogen IX + 3 Oxygen <=> Protoporphyrin + 3 Hydrogen peroxide (R03222, EC 1.3.3.4). Catalysed by protoporphyrinogen/coproporphyrinogen III oxidase: HBN95_01170.
(10) Protoporphyrin <=> Heme. Protoporphyrin + Fe2+ <=> Heme + 2 H+ (R00310, EC 4.98.1.1). Catalysed by protoporphyrin/coproporphyrin ferrochelatase: HBN95_04810.

[Deoxyribonucleotide biosynthesis, ADP/GDP/CDP/UDP => dATP/dGTP/dCTP/dUTP (module M00053, complete in this genome)]
(1) ADP <=> dADP. dADP + Thioredoxin disulfide + H2O <=> Thioredoxin + ADP (R02017, EC 1.17.4.1). Catalysed by ribonucleoside-diphosphate reductase alpha chain: HBN95_01660; ribonucleoside-diphosphate reductase beta chain: HBN95_01665.
(2) dADP <=> dATP. ATP + dADP <=> ADP + dATP (R01137, EC 2.7.4.6). Catalysed by nucleoside-diphosphate kinase: ndk (HBN95_04900).
(3) New starting compound: GDP <=> dGDP. dGDP + Thioredoxin disulfide + H2O <=> GDP + Thioredoxin (R02019, EC 1.17.4.1). Catalysed by ribonucleoside-diphosphate reductase alpha chain: HBN95_01660; ribonucleoside-diphosphate reductase beta chain: HBN95_01665.
(4) dGDP <=> dGTP. ATP + dGDP <=> ADP + dGTP (R01857, EC 2.7.4.6). Catalysed by nucleoside-diphosphate kinase: ndk.
(5) New starting compound: CDP <=> dCDP. dCDP + Thioredoxin disulfide + H2O <=> Thioredoxin + CDP (R02024, EC 1.17.4.1). Catalysed by ribonucleoside-diphosphate reductase alpha chain: HBN95_01660; ribonucleoside-diphosphate reductase beta chain: HBN95_01665.
(6) dCDP <=> dCTP. ATP + dCDP <=> ADP + dCTP (R02326, EC 2.7.4.6). Catalysed by nucleoside-diphosphate kinase: ndk.
(7) New starting compound: UDP <=> dUDP. dUDP + Thioredoxin disulfide + H2O <=> Thioredoxin + UDP (R02018, EC 1.17.4.1). Catalysed by ribonucleoside-diphosphate reductase alpha chain: HBN95_01660; ribonucleoside-diphosphate reductase beta chain: HBN95_01665.
(8) dUDP <=> dUTP. ATP + dUDP <=> ADP + dUTP (R02331, EC 2.7.4.6). Catalysed by nucleoside-diphosphate kinase: ndk.

[Shikimate pathway, phosphoenolpyruvate + erythrose-4P => chorismate (module M00022, complete in this genome)]
(1) Phosphoenolpyruvate + D-Erythrose 4-phosphate <=> 2-Dehydro-3-deoxy-D-arabino-heptonate 7-phosphate. Phosphoenolpyruvate + D-Erythrose 4-phosphate + H2O <=> 2-Dehydro-3-deoxy-D-arabino-heptonate 7-phosphate + Orthophosphate (R01826, EC 2.5.1.54). Catalysed by 3-deoxy-7-phosphoheptulonate synthase: aroF (HBN95_04165).
(2) 2-Dehydro-3-deoxy-D-arabino-heptonate 7-phosphate <=> 3-Dehydroquinate. 2-Dehydro-3-deoxy-D-arabino-heptonate 7-phosphate <=> 3-Dehydroquinate + Orthophosphate (R03083, EC 4.2.3.4). Catalysed by 3-dehydroquinate synthase: HBN95_01935.
(3) 3-Dehydroquinate <=> 3-Dehydroshikimate. 3-Dehydroquinate <=> 3-Dehydroshikimate + H2O (R03084, EC 4.2.1.10). Catalysed by 3-dehydroquinate dehydratase / shikimate dehydrogenase: HBN95_01930.
(4) 3-Dehydroshikimate <=> Shikimate. Shikimate + NADP+ <=> 3-Dehydroshikimate + NADPH + H+ (R02413, EC 1.1.1.25). Catalysed by 3-dehydroquinate dehydratase / shikimate dehydrogenase: HBN95_01930.
(5) Shikimate <=> Shikimate 3-phosphate. ATP + Shikimate <=> ADP + Shikimate 3-phosphate (R02412, EC 2.7.1.71). Catalysed by shikimate kinase: HBN95_01945.
(6) Shikimate 3-phosphate <=> 5-O-(1-Carboxyvinyl)-3-phosphoshikimate. Phosphoenolpyruvate + Shikimate 3-phosphate <=> Orthophosphate + 5-O-(1-Carboxyvinyl)-3-phosphoshikimate (R03460, EC 2.5.1.19). Catalysed by 3-phosphoshikimate 1-carboxyvinyltransferase: aroA (HBN95_01950).
(7) 5-O-(1-Carboxyvinyl)-3-phosphoshikimate <=> Chorismate. 5-O-(1-Carboxyvinyl)-3-phosphoshikimate <=> Chorismate + Orthophosphate (R01714, EC 4.2.3.5). Catalysed by chorismate synthase: aroC (HBN95_01940).

[Glycolysis, core module involving three-carbon compounds (module M00002, complete in this genome)]
(1) Glycerone phosphate <=> D-Glyceraldehyde 3-phosphate. D-Glyceraldehyde 3-phosphate <=> Glycerone phosphate (R01015, EC 5.3.1.1). Catalysed by triosephosphate isomerase (TIM): HBN95_03935.
(2) D-Glyceraldehyde 3-phosphate <=> 3-Phospho-D-glyceroyl phosphate. D-Glyceraldehyde 3-phosphate + Orthophosphate + NAD+ <=> 3-Phospho-D-glyceroyl phosphate + NADH + H+ (R01061, EC 1.2.1.12). Catalysed by glyceraldehyde 3-phosphate dehydrogenase (phosphorylating): gap (HBN95_04930).
(3) 3-Phospho-D-glyceroyl phosphate <=> 3-Phospho-D-glycerate. ATP + 3-Phospho-D-glycerate <=> ADP + 3-Phospho-D-glyceroyl phosphate (R01512, EC 2.7.2.3). Catalysed by phosphoglycerate kinase: HBN95_00135.
(4) 3-Phospho-D-glycerate <=> 2-Phospho-D-glycerate. 2-Phospho-D-glycerate <=> 3-Phospho-D-glycerate (R01518, EC 5.4.2.11). Catalysed by 2,3-bisphosphoglycerate-dependent phosphoglycerate mutase: HBN95_01030.
(5) 2-Phospho-D-glycerate <=> Phosphoenolpyruvate. 2-Phospho-D-glycerate <=> Phosphoenolpyruvate + H2O (R00658, EC 4.2.1.11). Catalysed by enolase 1/2/3: eno (HBN95_00730).
(6) Phosphoenolpyruvate <=> Pyruvate. ATP + Pyruvate <=> ADP + Phosphoenolpyruvate (R00200, EC 2.7.1.40). Catalysed by pyruvate kinase: pyk (HBN95_02190).

[Pyrimidine ribonucleotide biosynthesis, UMP => UDP/UTP,CDP/CTP (module M00052, complete in this genome)]
(1) UMP <=> UDP. ATP + UMP <=> ADP + UDP (R00158, EC 2.7.4.22). Catalysed by uridylate kinase: HBN95_00230.
(2) UDP <=> UTP. ATP + UDP <=> ADP + UTP (R00156, EC 2.7.4.6). Catalysed by nucleoside-diphosphate kinase: ndk.
(3) UTP <=> CTP. ATP + UTP + Ammonia <=> ADP + Orthophosphate + CTP (R00571, EC 6.3.4.2). Catalysed by CTP synthase: HBN95_02575. Alternatively: ATP + UTP + L-Glutamine + H2O <=> ADP + Orthophosphate + CTP + L-Glutamate (R00573, EC 6.3.4.2). Catalysed by CTP synthase: HBN95_02575.
(4) CTP <=> CDP. ATP + CDP <=> ADP + CTP (R00570, EC 2.7.4.6). Catalysed by nucleoside-diphosphate kinase: ndk.

[Citrate cycle, second carbon oxidation, 2-oxoglutarate => oxaloacetate (module M00011, complete in this genome)]
(1) 2-Oxoglutarate + Enzyme N6-(lipoyl)lysine => [Dihydrolipoyllysine-residue succinyltransferase] S-succinyldihydrolipoyllysine. 2-Oxoglutarate + Thiamin diphosphate <=> 3-Carboxy-1-hydroxypropyl-ThPP + CO2 (R00621, EC 1.2.4.2). Catalysed by 2-oxoglutarate dehydrogenase E1 component: HBN95_03410. Then: 3-Carboxy-1-hydroxypropyl-ThPP + Enzyme N6-(lipoyl)lysine <=> [Dihydrolipoyllysine-residue succinyltransferase] S-succinyldihydrolipoyllysine + Thiamin diphosphate (R03316, EC 1.2.4.2). Catalysed by 2-oxoglutarate dehydrogenase E1 component: HBN95_03410. Alternatively: 2-Oxoglutarate + Enzyme N6-(lipoyl)lysine <=> [Dihydrolipoyllysine-residue succinyltransferase] S-succinyldihydrolipoyllysine + CO2 (R01700, EC 1.2.4.2). Catalysed by 2-oxoglutarate dehydrogenase E1 component: HBN95_03410.
(2) [Dihydrolipoyllysine-residue succinyltransferase] S-succinyldihydrolipoyllysine => Succinyl-CoA + Enzyme N6-(dihydrolipoyl)lysine. Succinyl-CoA + Enzyme N6-(dihydrolipoyl)lysine <=> CoA + [Dihydrolipoyllysine-residue succinyltransferase] S-succinyldihydrolipoyllysine (R02570, EC 2.3.1.61). Catalysed by 2-oxoglutarate dehydrogenase E2 component (dihydrolipoamide succinyltransferase): sucB (HBN95_03405), HBN95_04380.
(3) Enzyme N6-(dihydrolipoyl)lysine <=> Enzyme N6-(lipoyl)lysine. Enzyme N6-(dihydrolipoyl)lysine + NAD+ <=> Enzyme N6-(lipoyl)lysine + NADH + H+ (R07618, EC 1.8.1.4). Catalysed by dihydrolipoyl dehydrogenase: lpdA (HBN95_00880).
(4) Succinyl-CoA <=> Succinate. ATP + Succinate + CoA <=> ADP + Orthophosphate + Succinyl-CoA (R00405, EC 6.2.1.5). Catalysed by succinyl-CoA synthetase alpha subunit: sucD (HBN95_01630); succinyl-CoA synthetase beta subunit: sucC (HBN95_01625).
(5) Succinate <=> Fumarate. Quinone + Succinate <=> Hydroquinone + Fumarate (R02164, EC 1.3.5.1). Catalysed by succinate dehydrogenase flavoprotein subunit: sdhA (HBN95_00700); succinate dehydrogenase iron-sulfur subunit: sdhB (HBN95_00705); succinate dehydrogenase cytochrome b subunit: HBN95_00695.
(6) Fumarate <=> (S)-Malate. (S)-Malate <=> Fumarate + H2O (R01082, EC 4.2.1.2). Catalysed by fumarate hydratase, class II: fumC (HBN95_01820).
(7) (S)-Malate <=> Oxaloacetate. (S)-Malate + NAD+ <=> Oxaloacetate + NADH + H+ (R00342, EC 1.1.1.37). Catalysed by malate dehydrogenase: HBN95_01895.

[Biotin biosynthesis, pimeloyl-ACP/CoA => biotin (module M00123, complete in this genome)]
(1) Pimeloyl-[acyl-carrier protein] <=> 8-Amino-7-oxononanoate. Pimeloyl-[acyl-carrier protein] + L-Alanine <=> 8-Amino-7-oxononanoate + Acyl-carrier protein + CO2 (R10124, EC 2.3.1.47). Catalysed by 8-amino-7-oxononanoate synthase: HBN95_01345, HBN95_01970.
(2) New starting compound: Pimeloyl-CoA <=> 8-Amino-7-oxononanoate. Pimeloyl-CoA + L-Alanine <=> 8-Amino-7-oxononanoate + CoA + CO2 (R03210, EC 2.3.1.47). Catalysed by 8-amino-7-oxononanoate synthase: HBN95_01345, HBN95_01970.
(3) 8-Amino-7-oxononanoate <=> 7,8-Diaminononanoate. S-Adenosyl-L-methionine + 8-Amino-7-oxononanoate <=> S-Adenosyl-4-methylthio-2-oxobutanoate + 7,8-Diaminononanoate (R03231, EC 2.6.1.62). Catalysed by adenosylmethionine---8-amino-7-oxononanoate aminotransferase: bioA (HBN95_01960).
(4) 7,8-Diaminononanoate <=> Dethiobiotin. ATP + 7,8-Diaminononanoate + CO2 <=> ADP + Orthophosphate + Dethiobiotin (R03182, EC 6.3.3.3). Catalysed by dethiobiotin synthetase: bioD (HBN95_01965).
(5) Dethiobiotin <=> Biotin. Dethiobiotin + Sulfur donor + 2 S-Adenosyl-L-methionine + 2 e- + 2 H+ <=> Biotin + 2 L-Methionine + 2 5'-Deoxyadenosine (R01078, EC 2.8.1.6). Catalysed by biotin synthase: bioB (HBN95_01975).

[Fatty acid biosynthesis, initiation (module M00082, complete in this genome)]
(1) Acetyl-CoA <=> Malonyl-CoA. ATP + Acetyl-CoA + HCO3- <=> ADP + Orthophosphate + Malonyl-CoA (R00742, EC 6.4.1.2). Catalysed by acetyl-CoA carboxylase, biotin carboxylase subunit: accC (HBN95_02730); acetyl-CoA carboxylase carboxyl transferase subunit alpha: HBN95_03610; acetyl-CoA carboxylase carboxyl transferase subunit beta: HBN95_03775; acetyl-CoA carboxylase biotin carboxyl carrier protein: accB (HBN95_02735).
(2) Malonyl-CoA <=> Malonyl-[acyl-carrier protein]. Malonyl-CoA + Acyl-carrier protein <=> CoA + Malonyl-[acyl-carrier protein] (R01626, EC 2.3.1.39). Catalysed by [acyl-carrier-protein] S-malonyltransferase: fabD (HBN95_03080).
(3) From the substrate of step 1: Acetyl-CoA <=> Acetyl-[acyl-carrier protein]. Reaction R01624. No gene is listed for this step.
(4) Acetyl-[acyl-carrier protein] + Malonyl-[acyl-carrier protein] <=> Acetoacetyl-[acp]. Reaction R04355 (fabF), as in step 1 of module M00083.
- Alternative to steps 3-4: Acetyl-CoA + Malonyl-[acyl-carrier protein] <=> Acetoacetyl-[acp]. Acetyl-CoA + Malonyl-[acyl-carrier protein] <=> Acetoacetyl-[acp] + CoA + CO2 (R10707, EC 2.3.1.180). Catalysed by 3-oxoacyl-[acyl-carrier-protein] synthase III: HBN95_03085.

[UDP-GlcNAc biosynthesis, prokaryotes, Fru-6P => UDP-GlcNAc (module M00909, complete in this genome)]
(1) D-Fructose 6-phosphate <=> D-Glucosamine 6-phosphate. L-Glutamine + D-Fructose 6-phosphate <=> L-Glutamate + D-Glucosamine 6-phosphate (R00768, EC 2.6.1.16). Catalysed by glutamine---fructose-6-phosphate transaminase (isomerizing): glmS (HBN95_01605).
(2) D-Glucosamine 6-phosphate <=> alpha-D-Glucosamine 1-phosphate. alpha-D-Glucosamine 1-phosphate <=> D-Glucosamine 6-phosphate (R02060, EC 5.4.2.10). Catalysed by phosphoglucosamine mutase: HBN95_01600.
(3) alpha-D-Glucosamine 1-phosphate <=> N-Acetyl-alpha-D-glucosamine 1-phosphate. Acetyl-CoA + alpha-D-Glucosamine 1-phosphate <=> CoA + N-Acetyl-alpha-D-glucosamine 1-phosphate (R05332, EC 2.3.1.157). Catalysed by glucosamine-1-phosphate N-acetyltransferase: HBN95_00495.
(4) N-Acetyl-alpha-D-glucosamine 1-phosphate <=> UDP-N-acetyl-alpha-D-glucosamine. UTP + N-Acetyl-alpha-D-glucosamine 1-phosphate <=> Diphosphate + UDP-N-acetyl-alpha-D-glucosamine (R00416, EC 2.7.7.23). Catalysed by UDP-N-acetylglucosamine/UDP-N-acetylgalactosamine diphosphorylase: HBN95_00995.

[Phosphatidylethanolamine (PE) biosynthesis, PA => PS => PE (module M00093, complete in this genome)]
(1) Phosphatidate <=> CDP-diacylglycerol. CTP + Phosphatidate <=> Diphosphate + CDP-diacylglycerol (R01799, EC 2.7.7.41). Catalysed by phosphatidate cytidylyltransferase: HBN95_04610.
(2) CDP-diacylglycerol <=> Phosphatidylserine. CDP-diacylglycerol + L-Serine <=> CMP + Phosphatidylserine (R01800, EC 2.7.8.8). Catalysed by CDP-diacylglycerol---serine O-phosphatidyltransferase: HBN95_01655.
(3) Phosphatidylserine <=> Phosphatidylethanolamine. Phosphatidylserine <=> Phosphatidylethanolamine + CO2 (R02055, EC 4.1.1.65). Catalysed by phosphatidylserine decarboxylase: HBN95_00910.

[Glycogen biosynthesis, glucose-1P => glycogen/starch (module M00854, complete in this genome)]
(1) D-Glucose 1-phosphate <=> UDP-glucose. Reaction R00289. No gene is listed for this step.
(2) UDP-glucose <=> Amylose. Reaction R00292. No gene is listed for this step.
(3) From the substrate of step 1: D-Glucose 1-phosphate <=> ADP-glucose. ATP + D-Glucose 1-phosphate <=> Diphosphate + ADP-glucose (R00948, EC 2.7.7.27). Catalysed by glucose-1-phosphate adenylyltransferase: glgC (HBN95_04830).
(4) ADP-glucose <=> Amylose. ADP-glucose + Amylose <=> ADP + Amylose (R02421, EC 2.4.1.21). Catalysed by starch synthase: glgA (HBN95_01455).
(5) Amylose <=> Starch (R02110, EC 2.4.1.18). Catalysed by 1,4-alpha-glucan branching enzyme: glgB (HBN95_04125).

[Reductive pentose phosphate cycle (Calvin cycle) (module M00165, partly present)]
(1) CO2 + D-Ribulose 1,5-bisphosphate <=> 3-Phospho-D-glycerate. Reaction R00024. No gene is listed for this step.
(2) 3-Phospho-D-glycerate <=> 3-Phospho-D-glyceroyl phosphate. Reaction R01512 (HBN95_00135), as in step 3 of module M00002.
(3) 3-Phospho-D-glyceroyl phosphate <=> D-Glyceraldehyde 3-phosphate. Reaction R01061 (gap), as in step 2 of module M00002.
(4) D-Glyceraldehyde 3-phosphate <=> Glycerone phosphate. Reaction R01015 (HBN95_03935), as in step 1 of module M00002.
(5) D-Glyceraldehyde 3-phosphate + Glycerone phosphate <=> D-Fructose 1,6-bisphosphate. D-Fructose 1,6-bisphosphate <=> Glycerone phosphate + D-Glyceraldehyde 3-phosphate (R01068, EC 4.1.2.13). Catalysed by fructose-bisphosphate aldolase, class I: HBN95_03010.
(6) D-Fructose 1,6-bisphosphate <=> D-Fructose 6-phosphate. Reaction R00762. No gene is listed for this step.
(7) D-Fructose 6-phosphate + D-Glyceraldehyde 3-phosphate <=> D-Erythrose 4-phosphate + D-Xylulose 5-phosphate. Reaction R01067 (HBN95_01195), as in step 8 of module M00004.
(8) D-Erythrose 4-phosphate + Glycerone phosphate <=> Sedoheptulose 1,7-bisphosphate. Sedoheptulose 1,7-bisphosphate <=> Glycerone phosphate + D-Erythrose 4-phosphate (R01829, EC 4.1.2.13). Catalysed by fructose-bisphosphate aldolase, class I: HBN95_03010.
(9) From the product of step 7: D-Erythrose 4-phosphate + D-Fructose 6-phosphate <=> Sedoheptulose 7-phosphate + D-Glyceraldehyde 3-phosphate. Reaction R08575 (tal), as in step 7 of module M00004.
(10) From the product of step 8: Sedoheptulose 1,7-bisphosphate <=> Sedoheptulose 7-phosphate. Reaction R01845. No gene is listed for this step.
(11) Sedoheptulose 7-phosphate + D-Glyceraldehyde 3-phosphate <=> D-Ribose 5-phosphate + D-Xylulose 5-phosphate. Reaction R01641 (HBN95_01195), as in step 6 of module M00004.
(12) D-Ribose 5-phosphate <=> D-Ribulose 5-phosphate. Reaction R01056 (rpiA), as in step 5 of module M00004.
(13) From the product of step 11: D-Xylulose 5-phosphate <=> D-Ribulose 5-phosphate. Reaction R01529 (rpe), as in step 4 of module M00004.
(14) D-Ribulose 5-phosphate <=> D-Ribulose 1,5-bisphosphate. Reaction R01523. No gene is listed for this step.

[Riboflavin biosynthesis, plants and bacteria, GTP => riboflavin/FMN/FAD (module M00125, partly present)]
(1) GTP <=> 2,5-Diamino-6-(5-phospho-D-ribosylamino)pyrimidin-4(3H)-one. GTP + 4 H2O <=> Formate + 2,5-Diamino-6-(5-phospho-D-ribosylamino)pyrimidin-4(3H)-one + 2 Orthophosphate (R00425, EC 3.5.4.25). Catalysed by 3,4-dihydroxy 2-butanone 4-phosphate synthase / GTP cyclohydrolase II: HBN95_01075.
(2) 2,5-Diamino-6-(5-phospho-D-ribosylamino)pyrimidin-4(3H)-one <=> 5-Amino-6-(5'-phosphoribosylamino)uracil. 2,5-Diamino-6-(5-phospho-D-ribosylamino)pyrimidin-4(3H)-one + H2O <=> 5-Amino-6-(5'-phosphoribosylamino)uracil + Ammonia (R03459, EC 3.5.4.26). Catalysed by diaminohydroxyphosphoribosylaminopyrimidine deaminase / 5-amino-6-(5-phosphoribosylamino)uracil reductase: ribD (HBN95_01070).
(3) 5-Amino-6-(5'-phosphoribosylamino)uracil <=> 5-Amino-6-(5'-phospho-D-ribitylamino)uracil. 5-Amino-6-(5'-phospho-D-ribitylamino)uracil + NADP+ <=> 5-Amino-6-(5'-phosphoribosylamino)uracil + NADPH + H+ (R03458, EC 1.1.1.193). Catalysed by diaminohydroxyphosphoribosylaminopyrimidine deaminase / 5-amino-6-(5-phosphoribosylamino)uracil reductase: ribD.
(4) 5-Amino-6-(5'-phospho-D-ribitylamino)uracil <=> 5-Amino-6-(1-D-ribitylamino)uracil. Reaction R07280. No gene is listed for this step.
(5) New starting compound: D-Ribulose 5-phosphate <=> L-3,4-Dihydroxybutan-2-one 4-phosphate. D-Ribulose 5-phosphate <=> L-3,4-Dihydroxybutan-2-one 4-phosphate + Formate (R07281, EC 4.1.99.12). Catalysed by 3,4-dihydroxy 2-butanone 4-phosphate synthase / GTP cyclohydrolase II: HBN95_01075.
